Path2Models BMID000000141449: Tropane, piperidine and pyridine alkaloid biosynthesis
Organism: Thioalkalivibrio sp. (strain HL-EbGR7)
4 reactions and 3 genes.
The model assigns no subsystems; reactions are grouped by the KEGG pathway of their KEGG reaction, so a group may be only a fragment of its pathway. Arrows are two-way because the pipeline did not curate directions.

1. L-Phenylalanine:2-oxoglutarate aminotransferase (MNXR32168_i), EC 2.6.1.1, 2.6.1.24, 2.6.1.42, 2.6.1.5, 2.6.1.57, 2.6.1.58, 2.6.1.60, 2.6.1.7, 2.6.1.9
   2-oxoglutarate + L-phenylalanine ⇌ keto-phenylpyruvate + L-glutamate  (intracellular)
   Genes: Tgr7_0746 or Tgr7_1539 or Tgr7_1760

2. L-phenylalanine:pyruvate aminotransferase (MNXR8072_i), EC 2.6.1.58
   pyruvate + L-phenylalanine ⇌ keto-phenylpyruvate + L-alanine zwitterion  (intracellular)
   Genes: Tgr7_0746 or Tgr7_1539 or Tgr7_1760

3. L-Lysine:NAD+ 6-oxidoreductase (deaminating) (MNXR7284_i), EC 1.4.1.18
   H2O + L-lysinium(1+) + NAD(+) ⇌ H(+) + NADH(2-) + NH4(+) + allysine zwitterion  (intracellular)

4. (S)-2-Amino-6-oxohexanoate hydro-lyase (spontaneous) (MNXR317_i), EC 1.4.1.18
   H(+) + H2O + L-1-piperideine-6-carboxylate ⇌ allysine zwitterion  (intracellular)